Tyrosine metabolism - Serratia sp. UGAL515B_01
KEGG pathway seru00350
Organism: Serratia sp. UGAL515B_01 (Prokaryotes > Bacteria > Enterobacteria > Serratia)
Genes are placed on KEGG's reference pathway by orthology. The organism may not use every step.
Only part of this genome's gene assignments is listed here.
Class: Metabolism > Amino acid metabolism

Reactions:
  L-Tyrosine <=> 3-(4-Hydroxyphenyl)pyruvate. L-Tyrosine + 2-Oxoglutarate <=> 3-(4-Hydroxyphenyl)pyruvate + L-Glutamate (R00734, EC 2.6.1.9). Catalysed by histidinol-phosphate aminotransferase: hisC (OK023_05570), hisC (OK023_07390).
  3,4-Dihydroxyphenylethyleneglycol <=> 3,4-Dihydroxymandelaldehyde. 3,4-Dihydroxyphenylethyleneglycol + NAD+ <=> 3,4-Dihydroxymandelaldehyde + NADH + H+ (R04880, EC 1.1.1.1). Catalysed by acetaldehyde dehydrogenase / alcohol dehydrogenase: adhE (OK023_08135).
